One subsystem of 1736318.0 (lanl/friendlyNets), a genome-scale metabolic model of Pseudorhodoferax sp. Leaf274: 40 reactions and 33 genes.
The model file names no subsystems; reactions are grouped by the subsystem or pathway that their identifiers have in BiGG, VMH, KEGG or MetaCyc, so a group may be only a fragment of its pathway.

reaction | equation | compartment | EC | gene rule | PMID
Uroporphyrinogen I carboxy-lyase | UroporphyrinogenI + 4 H+ -> CoproporphyrinogenI + 4 CO2 | cytosol | 4.1.1.37 | WP_056898702.1 | -
chlorophyllide-a:NADP+ oxidoreductase | Divinyl chlorophyllide a + NADPH + H+ <-> Chlorophyllide + NADP | cytosol | 1.3.1.75 | WP_156374738.1 | -
chlorophyllide-a:phytyl-diphosphate phytyltransferase | Phytyl diphosphate + H+ + Chlorophyllide -> Chlorophyll a + PPi | cytosol | 2.5.1.62 | WP_056902532.1 | -
ATP:cob(I)yrinic acid-a,c-diamide Cobeta-adenosyltransferase | Cob(I)yrinate diamide + ATP + H+ -> Triphosphate + Adenosyl cobyrinate diamide | cytosol | 2.5.1.17 | WP_056897652.1 or WP_056899326.1 | -
adenosylcobyric acid synthase (glutamine-hydrolysing) | 4 H2O + 4 ATP + 4 L-Glutamine + Adenosyl cobyrinate diamide -> 4 ADP + 4 Phosphate + 4 L-Glutamate + 4 H+ + Adenosylcobyric acid | cytosol | 6.3.5.10 | WP_056899806.1 | -
L-Glutamate:tRNA(Glu) ligase (AMP-forming) | tRNA-Glu + ATP + L-Glutamate -> L-Glutamyl-tRNA-Glu + PPi + AMP + H+ | cytosol | 6.1.1.17, 6.1.1.24 | WP_235579234.1 | -
L-glutamate-semialdehyde: NADP+ oxidoreductase(L-glutamyl-tRNA(Glu)-forming) | NADPH + H+ + L-Glutamyl-tRNA-Glu <-> NADP + L-Glutamate1-semialdehyde + tRNA-Glu | cytosol | 1.2.1.70 | WP_056899915.1 or WP_056902542.1 | -
(S)-4-Amino-5-oxopentanoate 4,5-aminomutase | 5-Aminolevulinate <-> L-Glutamate1-semialdehyde | cytosol | 5.4.3.8 | WP_056899673.1 | -
adenosylcobyric acid:(R)-1-aminopropan-2-yl phosphate ligase | (R)-1-Aminopropan-2-yl phosphate + Adenosylcobyric acid + ATP -> Adenosyl cobinamide phosphate + ADP + Phosphate + H+ | cytosol | 6.3.1.10 | WP_056899325.1 | -
Adenosyl cobinamide phosphate guanyltransferase | GTP + Adenosyl cobinamide phosphate -> Adenosylcobinamide-GDP + PPi + H+ | cytosol | 2.7.7.62 | WP_056899329.1 | -
Adenosylcobalamin 5'-phosphate synthase | alpha-Ribazole + Adenosylcobinamide-GDP <-> Calomide + H+ + GMP | cytosol | 2.7.8.26 | WP_056898334.1 | -
adenosylcobyric acid:(R)-1-aminopropan-2-ol ligase (ADP-forming) | 1-Aminopropan-2-ol + ATP + Adenosylcobyric acid -> ADP + Phosphate + H+ + Adenosyl cobinamide | cytosol | 6.3.1.10 | WP_056899325.1 | -
Adenosyl cobinamide kinase | Adenosyl cobinamide + ATP -> ADP + H+ + Adenosyl cobinamide phosphate | cytosol | 2.7.1.156 | WP_056899329.1 | -
rxn04413 | GTP + Adenosyl cobinamide -> GDP + H+ + Adenosyl cobinamide phosphate | cytosol | 2.7.1.156 | WP_056899329.1 | -
5-aminolevulinate hydro-lyase (adding 5-aminolevulinate and cyclizing; porphobilinogen-forming) | 2 5-Aminolevulinate -> 2 H2O + H+ + Porphobilinogen | cytosol | 4.2.1.24 | WP_056900428.1 | -
porphobilinogen:(4-[2-carboxyethyl]-3-[carboxymethyl]pyrrol-2-yl)methyltransferase (hydrolysing) | 4 Porphobilinogen + H2O -> Hydroxymethylbilane + 4 NH3 | cytosol | 2.5.1.61, 4.3.1.8 | WP_056902986.1 | -
Hydroxymethylbilane hydro-lyase(cyclizing) | Hydroxymethylbilane <-> UroporphyrinogenIII + H2O | cytosol | 4.2.1.75 | WP_056903093.1 | -
Uroporphyrinogen-III carboxy-lyase | 4 H+ + UroporphyrinogenIII -> 4 CO2 + CoproporphyrinogenIII | cytosol | 4.1.1.37 | WP_056898702.1 | -
coproporphyrinogen-III:S-adenosyl-L-methionine oxidoreductase(decarboxylating) | CoproporphyrinogenIII + 2 S-Adenosyl-L-methionine -> ProtoporphyrinogenIX + 2 5'-Deoxyadenosine + 2 CO2 + 2 L-Methionine | cytosol | 1.3.98.3, 1.3.99.22 | WP_056899343.1 | -
protoporphyrinogen oxidase | 3 O2 + ProtoporphyrinogenIX -> 3 H2O2 + Protoporphyrin | cytosol | 1.3.3.4 | - | -
Magnesium-protoporphyrin IX chelatase | Mg + Protoporphyrin + H2O + ATP -> Mg-protoporphyrin IX + ADP + Phosphate + 3 H+ | cytosol | 6.6.1.1 | WP_056902526.1 or WP_056902538.1 or WP_200930671.1 | -
S-adenosyl-L-methionine:magnesium-protoporphyrin-IX O-methyltransferase | S-Adenosyl-L-methionine + Mg-protoporphyrin IX <-> S-Adenosyl-homocysteine + Mg-Protoporphyrin IX 13-monomethyl ester | cytosol | 2.1.1.11 | WP_056902524.1 | -
magnesium-protoporphyrin-IX 13-monomethyl ester,NADPH:oxygen oxidoreductase (hydroxylating) | Mg-Protoporphyrin IX 13-monomethyl ester + NADPH + O2 + H+ -> H2O + NADP + 13(1)-Hydroxy-Mg-protoporphyrin IX 13-monomethyl ester | cytosol | 1.14.13.81 | WP_056902519.1 | -
magnesium-protoporphyrin-IX 13-monomethyl ester,NADPH:oxygen oxidoreductase (hydroxylating) | 13(1)-Hydroxy-Mg-protoporphyrin IX 13-monomethyl ester + NADPH + O2 + H+ -> 2 H2O + NADP + 13(1)-Oxo-Mg-protoporphyrin IX 13-monomethyl ester | cytosol | 1.14.13.81 | WP_056902519.1 | -
magnesium-protoporphyrin-IX 13-monomethyl ester,NADPH:oxygen oxidoreductase (hydroxylating) | 13(1)-Oxo-Mg-protoporphyrin IX 13-monomethyl ester + NADPH + O2 -> Divinylprotochlorophyllide + 2 H2O + NADP | cytosol | 1.14.13.81 | WP_056902519.1 | -
chlorophyllide-a:NADP+ oxidoreductase | NADPH + H+ + Divinylprotochlorophyllide <-> Protochlorophyllide + NADP | cytosol | 1.3.1.75 | WP_156374738.1 | -
protoheme ferro-lyase (protoporphyrin-forming) | Protoporphyrin + Fe2+ <-> Heme + 2 H+ | cytosol | 4.99.1.1 | WP_056897374.1 | -
protoheme IX farnesyltransferase | Heme + H2O + Farnesyldiphosphate -> hemeO + PPi + H+ | cytosol | 2.5.1.- | WP_056900527.1 | -
Coproporphyrinogen:oxygen oxidoreductase(decarboxylating) | O2 + 2 H+ + CoproporphyrinogenIII -> 2 H2O + 2 CO2 + ProtoporphyrinogenIX | cytosol | 1.3.3.3 | WP_056902508.1 | -
L-threonine-O-3-phosphate carboxy-lyase | L-Threonine phosphate + H+ -> CO2 + (R)-1-Aminopropan-2-yl phosphate | cytosol | 4.1.1.81 | WP_056902517.1 | -
hydrogenobyrinic-acid-a,c-diamide:cobalt cobalt-ligase (ADP-forming) | Hydrogenobyrinate diamide + H2O + ATP + Co2+ -> Cob(II)yrinate diamide + ADP + Phosphate + 2 H+ | cytosol | 6.6.1.2 | WP_056899773.1 | -
ATP:cobinamide Cobeta-adenosyltransferase | Cobinamide + ATP + H+ -> Triphosphate + Adenosyl cobinamide | cytosol | 2.5.1.17 | WP_056897652.1 or WP_056897652.1 or WP_056899326.1 or WP_056899326.1 | -
ATP:cob(I)alamin Co-beta-adenosyltransferase | ATP + Cbl -> Calomide + Triphosphate | cytosol | 2.5.1.17 | WP_056897652.1 or WP_056899326.1 | -
cobyrinate:L-glutamine amido-ligase (ADP-forming) | Cobyrinate + 2 H2O + 2 ATP + 2 L-Glutamine -> 2 ADP + 2 Phosphate + 2 L-Glutamate + 2 H+ + Cob(II)yrinate diamide | cytosol | 6.3.5.11 | WP_056899330.1 | -
Fe(II):oxygen oxidoreductase | 4 Fe2+ + O2 + 4 H+ -> 2 H2O + 4 fe3 | cytosol | 1.16.3.1 | WP_056902869.1 | -
Nicotinate-nucleotide:dimethylbenzimidazole phospho-D-ribosyltransferase | Dimethylbenzimidazole + Nicotinate ribonucleotide <-> H+ + Niacin + alpha-Ribazole 5'-phosphate | cytosol | 2.4.2.21 | WP_235579217.1 | -
alpha-ribazole 5-phosphate phosphatase | alpha-Ribazole 5'-phosphate + H2O -> alpha-Ribazole + Phosphate | cytosol | 3.1.3.73 | WP_056898447.1 or WP_056901554.1 | -
S-Adenosyl-L-methionine:uroporphyrin-III C-methyltransferase | NAD + Precorrin 2 -> NADH + 2 H+ + Sirohydrochlorin | cytosol | 1.3.1.76 | - | -
sirohydrochlorin cobalt-lyase | Co2+ + Sirohydrochlorin <-> Cobalt-precorrin 2 + 2 H+ | cytosol | 4.99.1.3 | WP_056902392.1 | -
S-Adenosyl-L-methionine:uroporphyrin-III C-methyltransferase | Sirohydrochlorin + Fe2+ -> 2 H+ + Siroheme | cytosol | 4.99.1.4 | - | -

Subsystem: Porphyrin and chlorophyll metabolism